Pyruvate metabolism in Gallibacterium anatis UMN179
Subsystem of KBase model GCF_000209675.1, a genome-scale metabolic model of Gallibacterium anatis UMN179. It holds 10 reactions and 15 genes.
The model file names no subsystems; reactions are grouped by the subsystem or pathway that their identifiers have in BiGG, VMH, KEGG or MetaCyc, so a group may be only a fragment of its pathway.

- Phosphate + Oxaloacetate + H+ <=> H2O + CO2 + Phosphoenolpyruvate in the cytosol. phosphate:oxaloacetate carboxy-lyase (adding phosphate;phosphoenolpyruvate-forming) (EC 4.1.1.31), encoded by UMN179_RS11230. KEGG R00345.
- Oxaloacetate + H+ => CO2 + Pyruvate in the cytosol. oxaloacetate carboxy-lyase (pyruvate-forming) (EC 1.1.1.38, 1.1.1.40, 4.1.1.112), encoded by UMN179_RS09950 or UMN179_RS09945 or UMN179_RS09940. KEGG R00217.
- 2 Cytochrome c3+ + D-Lactate <=> Pyruvate + 2 H+ + 2 Cytochrome c2+ in the cytosol. (R)-Lactate:ferricytochrome-c 2-oxidoreductase (EC 1.1.2.4), encoded by UMN179_RS07445 and UMN179_RS10015. KEGG R00197.
- NAD + D-Lactate <=> NADH + Pyruvate + H+ in the cytosol. (R)-Lactate:NAD+ oxidoreductase (EC 1.1.1.28), encoded by UMN179_RS07445 and UMN179_RS10015. KEGG R00704.
- 2 Cytochrome c3+ + L-Lactate <=> Pyruvate + 2 H+ + 2 Cytochrome c2+ in the cytosol. (S)-Lactate:ferricytochrome-c 2-oxidoreductase (EC 1.1.2.3), encoded by UMN179_RS05185. KEGG R00196.
- Acetyl-CoA + Formate <=> CoA + Pyruvate in the cytosol. Acetyl-CoA:formate C-acetyltransferase (EC 2.3.1.54), encoded by (UMN179_RS09645 and UMN179_RS10430) or UMN179_RS02090. KEGG R00212.
- H2O + NAD + L-Lactaldehyde <=> NADH + 2 H+ + L-Lactate in the cytosol. (S)-lactaldehyde:NAD+ oxidoreductase (EC 1.2.1.-, 1.2.1.21, 1.2.1.22), encoded by UMN179_RS09915 and UMN179_RS08370. KEGG R01446.
- NADP + L-Malate => NADPH + CO2 + Pyruvate in the cytosol. (S)-Malate:NADP+ oxidoreductase(oxaloacetate-decarboxylating) (EC 1.1.1.40), encoded by UMN179_RS02985. KEGG R00216.
- H2O + (R)-S-Lactoylglutathione => GSH + H+ + D-Lactate in the cytosol. (R)-S-Lactoylglutathione hydrolase (EC 3.1.2.6), encoded by UMN179_RS00255. KEGG R01736.
- (R)-S-Lactoylglutathione <=> GSH + 2-Oxopropanal in the cytosol. (R)-S-Lactoylglutathione methylglyoxal-lyase (isomerizing) (EC 4.4.1.5), encoded by UMN179_RS10565. KEGG R02530.